Biotin metabolism in Bacillus thuringiensis serovar kurstaki str HD73
Subsystem of AGORA2 Bacillus thuringiensis serovar kurstaki str HD73, a genome-scale metabolic model of Bacillus thuringiensis serovar kurstaki str HD73, version 2.01. It holds 15 reactions and 7 genes.

1. 8-amino-7-oxononanoate synthase, EC 2.3.1.47
   L-alanine + H+ + Pimeloyl-CoA <-> 8-Amino-7-oxononanoate + CO2 + CoA  (cytosol)

2. adenosylmethionine-8-amino-7-oxononanoate transaminase, EC 2.6.1.62
   8-Amino-7-oxononanoate + S-Adenosyl-L-methionine <-> S-Adenosyl-4-methylthio-2-oxobutanoate + 7,8-Diaminononanoate  (cytosol)
   Genes: 1279365.3.4422.peg

3. dethiobiotin synthase, EC 6.3.3.3
   ATP + CO2 + 7,8-Diaminononanoate -> ADP + Dethiobiotin + 3 H+ + phosphate  (cytosol)
   Genes: 1279365.3.4421.peg

4. Biotin synthase, EC 2.8.1.6
   S-Adenosyl-L-methionine + Dethiobiotin + Sulfur -> Biotin + 5-Deoxyadenosine + H+ + L-methionine  (cytosol)
   Genes: 1279365.3.4417.peg

5. biotin-carboxyl-carrier-protein:carbon-dioxide ligase (ADP-forming)
   Holocarboxylase (biotin covalent bound to Lys residue of apoC) + ATP + Bicarbonate -> ADP + Carboxybiotin-carboxyl-carrier protein + H+ + phosphate  (cytosol)
   Genes: HD73_RS22345 and HD73_RS09165 and unknown gene and HD73_RS22340

6. Malonyl-CoA methyltransferase BioC, EC 2.1.1.197
   S-Adenosyl-L-methionine + Malonyl-CoA -> S-Adenosyl-L-homocysteine + Malonyl-CoA methyl ester  (cytosol)

7. Malonyl-CoA condensation catalyzed by FabH
   H+ + Malonyl-[acyl-carrier protein] + Malonyl-CoA methyl ester -> 3-ketoglutaryl-ACP methyl ester + CO2 + CoA  (cytosol)

8. 3-ketoacyl-ACP-reductase (FabG)
   3-ketoglutaryl-ACP methyl ester + H+ + NADPH -> 3-hydroxyglutaryl-ACP methyl ester + NADP+  (cytosol)

9. 3-hydroxyacyl-ACP-dehydratase (FabZ)
   3-hydroxyglutaryl-ACP methyl ester -> Enoylglutaryl-ACP methyl ester + H2O  (cytosol)

10. Enoyl-ACP-reductase (FabI)
   Enoylglutaryl-ACP methyl ester + H+ + NADPH -> Glutaryl-ACP methyl ester + NADP+  (cytosol)

11. Glutaryl-ACP condensation catalyzed by FabB or FabF
   Glutaryl-ACP methyl ester + H+ + Malonyl-[acyl-carrier protein] -> 3-ketopimeloyl-ACP methyl ester + acyl carrier protein + CO2  (cytosol)

12. 3-ketoacyl-ACP-reductase (FabG)
   3-ketopimeloyl-ACP methyl ester + H+ + NADPH -> 3-hydroxypimeloyl-ACP methyl ester + NADP+  (cytosol)

13. 3-hydroxyacyl-ACP-dehydratase (FabZ)
   3-hydroxypimeloyl-ACP methyl ester -> Enoylpimeloyl-ACP methyl ester + H2O  (cytosol)

14. Enoyl-ACP-reductase (FabI)
   Enoylpimeloyl-ACP methyl ester + H+ + NADPH -> NADP+ + Pimeloyl-ACP methyl ester  (cytosol)

15. Cleavage of ester from pimeloyl-ACP methyl ester (BioH), EC 3.1.1.85
   H2O + Pimeloyl-ACP methyl ester -> H+ + methanol + Pimeloyl-ACP  (cytosol)
   Genes: 1279365.3.4419_4.peg